A KEGG organism pathway
Organism: Aquiluna sp. Uisw_065 (Prokaryotes > Bacteria > Actinomycetota > Aquiluna)
Genes are placed on KEGG's reference pathway by orthology. The organism may not use every step.
Only part of this genome's gene assignments is listed here.

Reactions
- Xanthosine 5'-phosphate => GMP. ATP + Xanthosine 5'-phosphate + Ammonia <=> AMP + Diphosphate + GMP (R01230, EC 6.3.5.2). Catalysed by GMP synthase (glutamine-hydrolysing): guaA (ABXT50_01120).
- Xanthosine 5'-phosphate => GMP. ATP + Xanthosine 5'-phosphate + L-Glutamine + H2O <=> AMP + Diphosphate + GMP + L-Glutamate (R01231, EC 6.3.5.2). Catalysed by GMP synthase (glutamine-hydrolysing): guaA.
- Hypoxanthine => IMP. IMP + Diphosphate <=> Hypoxanthine + 5-Phospho-alpha-D-ribose 1-diphosphate (R01132, EC 2.4.2.8). Catalysed by hypoxanthine phosphoribosyltransferase: hpt (ABXT50_06305).
- Guanine => GMP. GMP + Diphosphate <=> Guanine + 5-Phospho-alpha-D-ribose 1-diphosphate (R01229, EC 2.4.2.8). Catalysed by hypoxanthine phosphoribosyltransferase: hpt.
- Xanthine => Xanthosine 5'-phosphate. Xanthosine 5'-phosphate + Diphosphate <=> Xanthine + 5-Phospho-alpha-D-ribose 1-diphosphate (R02142, EC 2.4.2.8). Catalysed by hypoxanthine phosphoribosyltransferase: hpt.

The pathway described above: Nucleotide metabolism - Aquiluna sp. Uisw_065
KEGG pathway aqw01232
Class: Pathway map
